Glycolysis / Gluconeogenesis in Escherichia coli str. K-12 substr. MG1655
Subsystem of iJO1366TRFBA (opencobra/cobratoolbox), a genome-scale metabolic model of Escherichia coli str. K-12 substr. MG1655. It holds 46 reactions.
The model file names no subsystems; reactions are grouped by the subsystem or pathway that their identifiers have in BiGG, VMH, KEGG or MetaCyc, so a group may be only a fragment of its pathway.

reaction | equation | compartment | EC | gene rule | PMID
Glucose-1-phosphatase | D-Glucose 1-phosphate + H2O => glc-D + Phosphate | periplasm | 3.1.3.10 | - | -
Enolase | D-Glycerate 2-phosphate => H2O + Phosphoenolpyruvate | cytosol | 4.2.1.11 | - | -
Enolase | H2O + Phosphoenolpyruvate => D-Glycerate 2-phosphate | cytosol | 4.2.1.11 | - | -
Phosphoglycerate mutase | D-Glycerate 2-phosphate => 3-Phospho-D-glycerate | cytosol | 5.4.2.1, 5.4.2.11, 5.4.2.12 | - | -
Phosphoglycerate kinase | 3-Phospho-D-glycerate + ATP C10H12N5O13P3 => 3-Phospho-D-glyceroyl phosphate + ADP C10H12N5O10P2 | cytosol | 2.7.2.3 | - | -
Glyceraldehyde-3-phosphate dehydrogenase | 3-Phospho-D-glyceroyl phosphate + H+ + NADH => Glyceraldehyde 3-phosphate + NAD+ + Phosphate | cytosol | 1.2.1.12, 1.2.1.59 | - | -
Fructose 6-phosphate aldolase | Dihydroxyacetone + Glyceraldehyde 3-phosphate => D-Fructose 6-phosphate | cytosol | 4.1.2 | - | -
Fructose 6-phosphate aldolase | D-Fructose 6-phosphate => Dihydroxyacetone + Glyceraldehyde 3-phosphate | cytosol | 4.1.2 | - | -
Fructose 6-phosphate aldolase | Dihydroxyacetone + Glyceraldehyde 3-phosphate => D-Fructose 6-phosphate | cytosol | 4.1.2 | - | -
Fructose 6-phosphate aldolase | D-Fructose 6-phosphate => Dihydroxyacetone + Glyceraldehyde 3-phosphate | cytosol | 4.1.2 | - | -
Fructose-bisphosphate aldolase | Dihydroxyacetone phosphate + Glyceraldehyde 3-phosphate => D-Fructose 1,6-bisphosphate | cytosol | 4.1.2.13 | - | -
Fructose-bisphosphate aldolase | D-Fructose 1,6-bisphosphate => Dihydroxyacetone phosphate + Glyceraldehyde 3-phosphate | cytosol | 4.1.2.13 | - | -
Fructose-bisphosphate aldolase | Dihydroxyacetone phosphate + Glyceraldehyde 3-phosphate => D-Fructose 1,6-bisphosphate | cytosol | 4.1.2.13 | - | -
Fructose-bisphosphate aldolase | D-Fructose 1,6-bisphosphate => Dihydroxyacetone phosphate + Glyceraldehyde 3-phosphate | cytosol | 4.1.2.13 | - | -
Fructose-bisphosphate aldolase | Dihydroxyacetone phosphate + Glyceraldehyde 3-phosphate => D-Fructose 1,6-bisphosphate | cytosol | 4.1.2.13 | - | -
Fructose-bisphosphate aldolase | D-Fructose 1,6-bisphosphate => Dihydroxyacetone phosphate + Glyceraldehyde 3-phosphate | cytosol | 4.1.2.13 | - | -
Triose-phosphate isomerase | Dihydroxyacetone phosphate => Glyceraldehyde 3-phosphate | cytosol | 5.3.1.1 | - | -
Glyceraldehyde-3-phosphate dehydrogenase | Glyceraldehyde 3-phosphate + NAD+ + Phosphate => 3-Phospho-D-glyceroyl phosphate + H+ + NADH | cytosol | 1.2.1.12, 1.2.1.59 | - | -
Phosphoglycerate kinase | 3-Phospho-D-glyceroyl phosphate + ADP C10H12N5O10P2 => 3-Phospho-D-glycerate + ATP C10H12N5O13P3 | cytosol | 2.7.2.3 | - | -
Phosphoglycerate mutase | 3-Phospho-D-glycerate => D-Glycerate 2-phosphate | cytosol | 5.4.2.1, 5.4.2.11, 5.4.2.12 | - | -
Phosphoglycerate mutase | D-Glycerate 2-phosphate => 3-Phospho-D-glycerate | cytosol | 5.4.2.1, 5.4.2.11, 5.4.2.12 | - | -
Phosphoglycerate mutase | 3-Phospho-D-glycerate => D-Glycerate 2-phosphate | cytosol | 5.4.2.1, 5.4.2.11, 5.4.2.12 | - | -
Phosphoglycerate mutase | D-Glycerate 2-phosphate => 3-Phospho-D-glycerate | cytosol | 5.4.2.1, 5.4.2.11, 5.4.2.12 | - | -
Phosphoglycerate mutase | 3-Phospho-D-glycerate => D-Glycerate 2-phosphate | cytosol | 5.4.2.1, 5.4.2.11, 5.4.2.12 | - | -
Triose-phosphate isomerase | Glyceraldehyde 3-phosphate => Dihydroxyacetone phosphate | cytosol | 5.3.1.1 | - | -
Fructose-bisphosphatase | D-Fructose 1,6-bisphosphate + H2O => D-Fructose 6-phosphate + Phosphate | cytosol | 3.1.3.11 | - | -
Phosphofructokinase | ATP C10H12N5O13P3 + D-Fructose 6-phosphate => ADP C10H12N5O10P2 + D-Fructose 1,6-bisphosphate + H+ | cytosol | 2.7.1.11 | - | -
Fructose-bisphosphatase | D-Fructose 1,6-bisphosphate + H2O => D-Fructose 6-phosphate + Phosphate | cytosol | 3.1.3.11 | - | -
Phosphofructokinase | ATP C10H12N5O13P3 + D-Fructose 6-phosphate => ADP C10H12N5O10P2 + D-Fructose 1,6-bisphosphate + H+ | cytosol | 2.7.1.11 | - | -
Fructose-bisphosphatase | D-Fructose 1,6-bisphosphate + H2O => D-Fructose 6-phosphate + Phosphate | cytosol | 3.1.3.11 | - | -
Glucose-6-phosphate isomerase | D-Fructose 6-phosphate => D-Glucose 6-phosphate | cytosol | 5.3.1.9 | - | -
Glucose-6-phosphate phosphatase | D-Glucose 6-phosphate + H2O => glc-D + Phosphate | cytosol | 3.1.3.58, 3.1.3.9 | - | -
Hexokinase (D-glucose:ATP) | ATP C10H12N5O13P3 + glc-D => ADP C10H12N5O10P2 + D-Glucose 6-phosphate + H+ | cytosol | 2.7.1.1, 2.7.1.2 | - | -
Glucose-6-phosphate isomerase | D-Glucose 6-phosphate => D-Fructose 6-phosphate | cytosol | 5.3.1.9 | - | -
Pyruvate kinase | ADP C10H12N5O10P2 + H+ + Phosphoenolpyruvate => ATP C10H12N5O13P3 + Pyruvate | cytosol | 2.7.1.40 | - | -
Pyruvate dehydrogenase | CoA + NAD+ + Pyruvate => Acetyl-CoA + CO2 + NADH | cytosol | 1.2.1, 1.2.1.51, 1.2.4.1 | - | -
Phosphoenolpyruvate synthase | ATP C10H12N5O13P3 + H2O + Pyruvate => AMP C10H12N5O7P + 2 H+ + Phosphoenolpyruvate + Phosphate | cytosol | 2.7.9.2 | - | -
Pyruvate kinase | ADP C10H12N5O10P2 + H+ + Phosphoenolpyruvate => ATP C10H12N5O13P3 + Pyruvate | cytosol | 2.7.1.40 | - | -
1,4-alpha-glucan branching enzyme (glycogen -> bglycogen) | Glycogen C6H10O5 => Branching glycogen | cytosol | 2.4.1.18 | - | -
Glycogen phosphorylase | Branching glycogen + Phosphate => D-Glucose 1-phosphate | cytosol | 2.4.1.1 | - | -
Glucose-1-phosphate adenylyltransferase | ATP C10H12N5O13P3 + D-Glucose 1-phosphate + H+ => ADPglucose C16H23N5O15P2 + Diphosphate | cytosol | 2.7.7.27 | - | -
Glycogen synthase (ADPGlc) | ADPglucose C16H23N5O15P2 => ADP C10H12N5O10P2 + Glycogen C6H10O5 + H+ | cytosol | 2.4.1.21 | - | -
Glycogen phosphorylase | Glycogen C6H10O5 + Phosphate => D-Glucose 1-phosphate | cytosol | - | - | -
Glycogen phosphorylase | Glycogen C6H10O5 + Phosphate => D-Glucose 1-phosphate | cytosol | - | - | -
Glycogen phosphorylase | Branching glycogen + Phosphate => D-Glucose 1-phosphate | cytosol | 2.4.1.1 | - | -
Glycogen debranching enzyme (bglycogen -> glycogen) | Branching glycogen => Glycogen C6H10O5 | cytosol | 2.4.1.18 | - | -